P3_A9 (Mvgnu/glyclact): Aromatic Compounds Degradation, Toluene Pathway
Organism: an organism or community that the file does not name
14 reactions and 1 gene.
The model file names no subsystems; reactions are grouped by the subsystem or pathway that their identifiers have in BiGG, VMH, KEGG or MetaCyc, so a group may be only a fragment of its pathway.

- 2-Hydroxymuconate semialdehyde + H2O + NAD+ => 2-Hydroxymuconate + 3 H+ + NADH in the cytosol. 2 Hydroxymuconate semialdehyde (EC 1.2.1.85), no gene assigned. Rhea 34219, 34220; KEGG R02762; MetaNetX MNXR126712.
- 2-Hydroxymuconate <=> 4-oxalocrotonate in the cytosol. 4 oxalocrotonate tautomerase (EC 5.3.2.6), encoded by IEIDKBMP_01340. Rhea 32211, 32212; KEGG R03966; MetaNetX MNXR126540.
- H+ + 4-oxalocrotonate => CO2 + 2-Oxopent-4-enoate in the cytosol. 4 oxalocrotonate decarboxylase, no gene assigned. MetaNetX MNXR126192.
- H+ + NADH + O2 + P-methyltoluene => 4-methylbenzyl alcohol + H2O + NAD+ in the cytosol. Toluene monooxygenase  pWW0 (EC 1.14.13.-), no gene assigned. KEGG R05288; MetaNetX MNXR103354.
- 4-methylbenzyl alcohol + NAD+ => P-methylbenzaldehyde + H+ + NADH in the cytosol. Benzyl alcohol dehydrogenase (EC 1.1.1.21, 1.1.1.90), no gene assigned. KEGG R05282; MetaNetX MNXR95030.
- P-methylbenzaldehyde + H2O + NAD+ => 2 H+ + NADH + P-toluate in the cytosol. Benzaldehyde dehydrogenase (EC 1.2.1.28, 1.2.1.3, 1.2.1.7), no gene assigned. MetaNetX MNXR95031.
- H+ + NADH + O2 + P-toluate => Cis-1,2-Dihydroxy-4-methylcyclohexa-3,5-diene-1-carboxylate + NAD+ in the cytosol. Benzoate 1 2 dioxygenase (EC 1.14.12.-, 1.14.12.10), no gene assigned. KEGG R05290; MetaNetX MNXR103333.
- Cis-1,2-Dihydroxy-4-methylcyclohexa-3,5-diene-1-carboxylate + NAD+ => 4-Methylcatechol + CO2 + NADH in the cytosol. 1 2 dihydrodihydroxybenzoate dehydrogenase (EC 1.3.1.67), no gene assigned. Rhea 24228, 24229; KEGG R05292; MetaNetX MNXR97355.
- 4-Methylcatechol + O2 => H+ + 2-Hydroxy-5-methyl-cis,cis-muconic semialdehyde in the cytosol. Catechol 2 3 dioxygenase (EC 1.13.11.2), no gene assigned. KEGG R05295; MetaNetX MNXR95032.
- H2O + 2-Hydroxy-5-methyl-cis,cis-muconic semialdehyde + NAD+ => 2 H+ + 2-Hydroxy-5-methyl-cis,cis-muconate + NADH in the cytosol. 2 Hydroxymuconate semialdehyde (EC 1.2.1.32, 1.2.1.85), no gene assigned. KEGG R05353; MetaNetX MNXR100670.
- 2-Hydroxy-5-methyl-cis,cis-muconate <=> 2-oxo-5-methyl-cis-muconate in the cytosol. 4 oxalocrotonate tautomerase  pXylene (EC 5.3.2.6), encoded by IEIDKBMP_01340. KEGG R05389; MetaNetX MNXR95048.
- 2-oxo-5-methyl-cis-muconate + H+ => 2-Hydroxy-cis-hex-2,4-dienoate + CO2 in the cytosol. 4 oxalocrotonate decarboxylase p xylene (EC 4.1.1.77), no gene assigned. KEGG R05374; MetaNetX MNXR137953.
- 2-Hydroxy-cis-hex-2,4-dienoate + H2O => 4-Hydroxy-2-oxohexanoic acid in the cytosol. 2 oxopent 4 enoate hydratase p xylene (EC 4.2.1.132, 4.2.1.80), no gene assigned. KEGG R05864; MetaNetX MNXR138673.
- 4-Hydroxy-2-oxohexanoic acid => Propanal + Pyruvate in the cytosol. 4-hydroxy-2-oxopentanoate aldolase(p-xylene) (EC 4.1.2.n4, 4.1.3.39, 4.1.3.43), no gene assigned. KEGG R05298; MetaNetX MNXR100680.